One subsystem of AGORA2 Oscillibacter nov ERR1022355, a genome-scale metabolic model of Oscillibacter nov ERR1022355, version 2.01: 11 reactions and 11 genes.
Reactions are grouped by the subsystem they have in other AGORA2 strains.

reaction | equation | compartment | EC | gene rule | PMID
NAD Kinase | ATP + NAD+ => ADP + H+ + NADP+ | cytoplasm | 2.7.1.23 | ERR1022355.contigs.RAST.CDS.2960 | -
NAD kinase (dTTP) | dTTP + NAD+ => dTDP + H+ + NADP+ | cytoplasm | 2.7.1.23 | ERR1022355.contigs.RAST.CDS.2960 | -
Purine-Nucleoside Phosphorylase | phosphate + N-Ribosylnicotinamide <=> H+ + Nicotinamide + alpha-D-Ribose 1-phosphate | cytoplasm | 2.4.2.-, 2.4.2.1 | ERR1022355.contigs.RAST.CDS.465 or ERR1022355.contigs.RAST.CDS.1374 or ERR1022355.contigs.RAST.CDS.2306 or ERR1022355.contigs.RAST.CDS.69 | -
nicotinamidase | H2O + Nicotinamide => Nicotinate + Ammonium | cytoplasm | 3.5.1.19 | ERR1022355.contigs.RAST.CDS.2168 or ERR1022355.contigs.RAST.CDS.853 | -
NAPRTase | H+ + Nicotinate + 5-Phospho-alpha-D-ribose 1-diphosphate => Nicotinate D-ribonucleotide + Diphosphate | cytoplasm | 2.4.2.11 | ERR1022355.contigs.RAST.CDS.784 | -
Nicotinate-Nucleotide Adenylyltransferase | ATP + H+ + Nicotinate D-ribonucleotide => Deamino-NAD+ + Diphosphate | cytoplasm | 2.7.7.1, 2.7.7.18 | ERR1022355.contigs.RAST.CDS.803 | -
NAD synthase (nh3) | ATP + Deamino-NAD+ + Ammonium => AMP + H+ + NAD+ + Diphosphate | cytoplasm | 6.3.1.5, 6.3.5.1 | ERR1022355.contigs.RAST.CDS.1772 | -
NAD Synthase (Glutamine-Hydrolysing) | ATP + Deamino-NAD+ + L-glutamine + H2O => AMP + L-glutamate + H+ + NAD+ + Diphosphate | cytoplasm | 6.3.5.1 | ERR1022355.contigs.RAST.CDS.1772 | -
Nicotinate-nucleotide dimethylbenzimidazole phosphoribosyltransferase | 5,6-Dimethylbenzimidazole + Nicotinate D-ribonucleotide => N1-(5-Phospho-alpha-D-ribosyl)-5,6-dimethylbenzimidazole + H+ + Nicotinate | cytoplasm | 2.4.2.21 | - | -
nucleotide phosphatase | H+ + Nicotinate + alpha-D-Ribose 1-phosphate <=> Nicotinate D-ribonucleoside + phosphate | cytoplasm | 2.4.2.1 | ERR1022355.contigs.RAST.CDS.1374 or ERR1022355.contigs.RAST.CDS.2306 or ERR1022355.contigs.RAST.CDS.69 or ERR1022355.contigs.RAST.CDS.465 | -
Nicotinate D-Ribonucleotide Phosphohydrolase | H2O + Nicotinate D-ribonucleotide => Nicotinate D-ribonucleoside + phosphate | cytoplasm | 3.1.3.-, 3.1.3.5 | ERR1022355.contigs.RAST.CDS.824 | -

Subsystem: NAD metabolism